Membrane Metabolism in Ruminococcus albus 7 DSM 20455
Subsystem of EMBL GEMs Ruminococcus albus 7 DSM 20455, a genome-scale metabolic model of Ruminococcus albus 7 DSM 20455. It holds 12 reactions and 3 genes.
The model file names no subsystems; reactions are grouped by the subsystem or pathway that their identifiers have in BiGG, VMH, KEGG or MetaCyc, so a group may be only a fragment of its pathway.

- 3 H+ + (S)-Methylmalonyl-CoA + 2 Nicotinamide adenine dinucleotide phosphate - reduced + Arachidic acid => CO2 + Coenzyme A + H2O + 2 Nicotinamide adenine dinucleotide phosphate + Methyl behenic acid in the cytosol. FASm220, encoded by WP_013497582.1.
- 3 H+ + (S)-Methylmalonyl-CoA + 2 Nicotinamide adenine dinucleotide phosphate - reduced + Methyl behenic acid => CO2 + Coenzyme A + H2O + 2 Nicotinamide adenine dinucleotide phosphate + Dimethyl lignoceric acid in the cytosol. FASm240, encoded by WP_013497582.1.
- 3 H+ + (S)-Methylmalonyl-CoA + 2 Nicotinamide adenine dinucleotide phosphate - reduced + Dimethyl lignoceric acid => CO2 + Coenzyme A + H2O + 2 Nicotinamide adenine dinucleotide phosphate + Tri-methyl hexacosanoate in the cytosol. FASm260, encoded by WP_013497582.1.
- 3 H+ + (S)-Methylmalonyl-CoA + 2 Nicotinamide adenine dinucleotide phosphate - reduced + Tri-methyl hexacosanoate => CO2 + Coenzyme A + H2O + 2 Nicotinamide adenine dinucleotide phosphate + Tetra-methyl octacosanoate in the cytosol. FASm280, encoded by WP_013497582.1.
- 2 H+ + 2 Tetra-methyl octacosanoate + Phthiocerol A => 2 H2O + Phthiocerol dimycocerosate A (Mtb) in the cytosol. PDIMAS, no gene assigned.
- Acyl carrier protein + Arachidyl coenzyme A <=> Coenzyme A + Eicosanoyl-ACP (n-C20:0) in the cytosol. ARACHTA, no gene assigned.
- 14 H+ + 2 Malonyl-CoA + 2 (S)-Methylmalonyl-CoA + 10 Nicotinamide adenine dinucleotide phosphate - reduced + Eicosanoyl-ACP (n-C20:0) => 2 CO2 + 4 Coenzyme A + 5 H2O + 10 Nicotinamide adenine dinucleotide phosphate + Phthiocerol precursor bound ACP in the cytosol. PREPTHS, no gene assigned.
- H2O + Phthiocerol precursor bound ACP => Acyl carrier protein + H+ + Phthiocerol precursor in the cytosol. PREPHACPH, encoded by WP_013498596.1.
- Acyl carrier protein + Phthiocerol precursor bound coenzyme A <=> Coenzyme A + Phthiocerol precursor bound ACP in the cytosol. PREPTTA, no gene assigned.
- ATP + Coenzyme A + Phthiocerol precursor => AMP + Diphosphate + Phthiocerol precursor bound coenzyme A in the cytosol. FACOALPREPH, encoded by WP_080557257.1.
- H+ + Phthiocerol precursor => CO2 + Phthiodolone in the cytosol. PHTHDLS, no gene assigned.
- S-Adenosyl-L-methionine + Nicotinamide adenine dinucleotide phosphate - reduced + Phthiodolone => S-Adenosyl-L-homocysteine + Nicotinamide adenine dinucleotide phosphate + Phthiocerol A in the cytosol. PHTHS, no gene assigned.